A KEGG organism pathway
Organism: Chryseobacterium sp. Y16C (Prokaryotes > Bacteria > Bacteroidota > Chryseobacterium)
Derived from the reference map by orthology, which does not show that the pathway is active here.
Only part of this genome's gene assignments is listed here.

Reactions
L-Methionine => S-Adenosyl-L-methionine. Orthophosphate + Diphosphate + S-Adenosyl-L-methionine <=> ATP + L-Methionine + H2O (R00177, EC 2.5.1.6). Catalysed by S-adenosylmethionine synthetase: metK (MKS83_16505).
cis-beta-D-Glucosyl-2-hydroxycinnamate => cis-2-Hydroxycinnamate. cis-beta-D-Glucosyl-2-hydroxycinnamate + H2O <=> cis-2-Hydroxycinnamate + D-Glucose (R04998, EC 3.2.1.21). Catalysed by beta-glucosidase: bglX (MKS83_04815), MKS83_06470.

This pathway is Biosynthesis of various plant secondary metabolites - Chryseobacterium sp. Y16C.
KEGG pathway chrt00999
Class: Metabolism > Biosynthesis of other secondary metabolites
